One subsystem of BiGGr 562_12827, a genome-scale metabolic model of Escherichia coli (genome 562.12827): 19 reactions and 25 genes.
The model file names no subsystems; reactions are grouped by the subsystem or pathway that their identifiers have in BiGG, VMH, KEGG or MetaCyc, so a group may be only a fragment of its pathway.

1. succinyl-diaminopimelate desuccinylase, EC 3.5.1.18
   H2O + N-(3-carboxylatopropionyl)-LL-2,6-diaminopimelate(2-) → (2S,6S)-2,6-diaminopimelic acid dizwitterion + succinate(2-)  (cytosol)
   Genes: PFIMIHLI_02434

2. diaminopimelate epimerase, EC 5.1.1.7
   (2S,6S)-2,6-diaminopimelic acid dizwitterion ⇌ meso-2,6-diaminopimelic acid dizwitterion  (cytosol)
   Genes: PFIMIHLI_03769

3. diaminopimelate decarboxylase, EC 4.1.1.20
   meso-2,6-diaminopimelic acid dizwitterion + hydron → CO2 + L-lysinium(1+)  (cytosol)
   Genes: PFIMIHLI_02799

4. lysine 2,3-aminomutase, EC 5.4.3.2
   L-lysinium(1+) ⇌ (3S)-3,6-diammoniohexanoate  (cytosol)
   Genes: PFIMIHLI_04114

5. lysine decarboxylase, EC 4.1.1.18
   hydron + L-lysinium(1+) → cadaverine(2+) + CO2  (cytosol)
   Genes: PFIMIHLI_00184 or PFIMIHLI_04098

6. homoserine kinase, EC 2.7.1.39
   ATP(4-) + L-homoserine → ADP(3-) + hydron + O-phosphonato-L-homoserine(2-)  (cytosol)
   Genes: PFIMIHLI_00002

7. aspartate kinase, EC 2.7.2.4
   L-aspartate(1-) + ATP(4-) ⇌ 4-phosphonato-L-aspartic acid(2-) + ADP(3-)  (cytosol)
   Genes: PFIMIHLI_00001 or PFIMIHLI_03901 or PFIMIHLI_03984

8. aspartate-semialdehyde dehydrogenase, EC 1.2.1.11
   L-aspartic acid 4-semialdehyde + NADP(3-) + phosphate ⇌ 4-phosphonato-L-aspartic acid(2-) + hydron + NADPH(4-)  (cytosol)
   Genes: PFIMIHLI_03384

9. dihydrodipicolinate reductase (NADPH), EC 1.3.1.26
   (S)-2,3-dihydrodipicolinate(2-) + hydron + NADPH(4-) → NADP(3-) + (S)-2,3,4,5-tetrahydrodipicolinate(2-)  (cytosol)
   Genes: PFIMIHLI_00028

10. homoserine dehydrogenase (NADPH), EC 1.1.1.3
   L-homoserine + NADP(3-) ⇌ L-aspartic acid 4-semialdehyde + hydron + NADPH(4-)  (cytosol)
   Genes: PFIMIHLI_03901 or PFIMIHLI_00001

11. dihydrodipicolinate synthase
   L-aspartic acid 4-semialdehyde + pyruvate → (S)-2,3-dihydrodipicolinate(2-) + 2 H2O + hydron  (cytosol)
   Genes: PFIMIHLI_02442

12. L-allo-threonine dehydrogenase, EC 1.1.1.381
   L-allothreonine zwitterion + NADP(3-) ⇌ L-2-amino-3-oxobutanoic acid + hydron + NADPH(4-)  (cytosol)
   Genes: PFIMIHLI_01505

13. L-2-amino-3-oxobutanoate decarboxylation (spontaneous), EC 1.1.1.381
   L-2-amino-3-oxobutanoic acid + hydron → ammonioacetone + CO2  (cytosol)
   Genes: none (spontaneous)

14. aminopropanol dehydrogenase reversible, EC 1.1.1.75, 2.3.1.37
   ammonioacetone + hydron + NADH(2-) ⇌ (2R)-2-hydroxypropylammonium + NAD(1-)  (cytosol)
   Genes: PFIMIHLI_03906

15. tetrahydrodipicolinate succinylase, EC 2.3.1.117
   H2O + succinyl-CoA(5-) + (S)-2,3,4,5-tetrahydrodipicolinate(2-) → coenzyme A(4-) + L-2-succinylamino-6-oxoheptanedioate(3-)  (cytosol)
   Genes: PFIMIHLI_00163

16. succinyldiaminopimelate transaminase, EC 2.6.1.17
   2-oxoglutarate(2-) + N-(3-carboxylatopropionyl)-LL-2,6-diaminopimelate(2-) ⇌ L-glutamate(1-) + L-2-succinylamino-6-oxoheptanedioate(3-)  (cytosol)
   Genes: PFIMIHLI_03312 or PFIMIHLI_01266 or PFIMIHLI_01717 or PFIMIHLI_02619 or PFIMIHLI_00806

17. phospho-L-threonine phosphatase (periplasmic), EC 3.1.3
   H2O + O-phosphonato-L-threonine(2-) → phosphate + L-threonine zwitterion  (periplasm)
   Genes: PFIMIHLI_04019 or PFIMIHLI_00299

18. L-allo-Threonine Aldolase
   L-allothreonine zwitterion → acetaldehyde + glycine  (cytosol)
   Genes: PFIMIHLI_02516 or PFIMIHLI_00769

19. Threonine aldolase, EC 4.1.2.48, 4.1.2.5
   L-threonine zwitterion → acetaldehyde + glycine  (cytosol)
   Genes: PFIMIHLI_02516 or PFIMIHLI_00769

Genes: PFIMIHLI_04114, PFIMIHLI_02434, PFIMIHLI_03769, PFIMIHLI_00028, PFIMIHLI_00002, PFIMIHLI_03312, PFIMIHLI_01266, PFIMIHLI_01717, PFIMIHLI_02619, PFIMIHLI_00806, PFIMIHLI_02442, PFIMIHLI_00001, PFIMIHLI_03901, PFIMIHLI_03984, PFIMIHLI_03384, PFIMIHLI_02799, PFIMIHLI_04019, PFIMIHLI_00299, PFIMIHLI_00184, PFIMIHLI_04098, PFIMIHLI_00163, PFIMIHLI_02516, PFIMIHLI_00769, PFIMIHLI_01505, PFIMIHLI_03906

Subsystem: Threonine and Lysine Metabolism